One subsystem of AGORA2 Bacillus cereus HuA2 1, a genome-scale metabolic model of Bacillus cereus HuA2 1, version 2.01: 5 reactions and 3 genes.

1. GD1b synthase
   CMP-N-acetyl-beta-neuraminate(2-) + ganglioside GM1 <-> CMP + GD1b + proton  (cytosol)
   Genes: IG3_RS18700

2. GD2 synthase
   N-Acetyl-D-galactosaminyl-1,4-beta-N-acetylneuraminyl-2,3-alpha-D- galactosyl-1,4-beta-D-glucosylceramide + CMP-N-acetyl-beta-neuraminate(2-) <-> CMP + GD2 + proton  (cytosol)
   Genes: IG3_RS18700

3. GQ1 synthase
   CMP-N-acetyl-beta-neuraminate(2-) + GT1a <-> CMP + GQ1 + proton  (cytosol)
   Genes: IG3_RS18700

4. GT1b synthase
   CMP-N-acetyl-beta-neuraminate(2-) + N-acetylneuraminosyl-D-galactosyl-N-acetyl-D-galactosaminyl-(N-acetylneuraminosyl)-D-galactosyl-D-glucosylceramide dianion <-> CMP + GT1b + proton  (cytosol)
   Genes: IG3_RS18700

5. Sialidase, Cytosol (Neu2)
   GT1b + Water -> N-acetylneuraminate + GD1b  (cytosol)
   Genes: IG3_RS16260 or IG3_RS12395

Subsystem: O-glycan degradation